Dioxin degradation in Bifidobacterium animalis subsp. animalis (strain ATCC 25527 / DSM 20104 / JCM 1190 / R101-8)
Subsystem of Path2Models BMID000000142217, a genome-scale metabolic model of Bifidobacterium animalis subsp. animalis (strain ATCC 25527 / DSM 20104 / JCM 1190 / R101-8). It holds 1 reaction and 1 gene.
The model assigns no subsystems; reactions are grouped by the KEGG pathway of their KEGG reaction, so a group may be only a fragment of its pathway. Arrows are two-way because the pipeline did not curate directions.

- H(+) + NADH(2-) + acetyl-CoA(4-) <=> CoA + acetaldehyde + NAD(+) in the intracellular. acetaldehyde:NAD+ oxidoreductase (CoA-acetylating) (EC 1.2.1.10), encoded by BANAN_01985. KEGG R00228.